AGORA 1.03 Ruminococcaceae bacterium D16: Unassigned
Organism: Ruminococcaceae bacterium D16
5 reactions and 5 genes.

- H+ + Oxaloacetate → CO2 + pyruvate in the cytosol. Oxaloacetate Decarboxylase (EC 1.1.1.38, 1.1.1.40, 4.1.1.3), encoded by 552398.3.peg.2973 or 552398.3.peg.692.
- D-Glyceraldehyde + H2O + NAD+ ⇌ D-glycerate + 2 H+ + NADH in the cytosol. D-Glyceraldehyde:NAD+ Oxidoreductase Ec:1.2.1.3, encoded by 552398.3.peg.1089.
- ATP + D-glycerate → 3-Phospho-D-glycerate + ADP + H+ in the cytosol. ATP:(R)-Glycerate 3-Phosphotransferase Ec:2.7.1.31, encoded by 552398.3.peg.55.
- Isocitrate + NADP+ ⇌ oxalatosuccinate(3-) + H+ + NADPH in the cytosol. Isocitrate:NADP+ Oxidoreductase (Decarboxylating) Ec:1.1.1.42, encoded by 552398.3.peg.417.
- oxalatosuccinate(3-) + H+ → 2-Oxoglutarate + CO2 in the cytosol. Oxalosuccinate:NADP+ Oxidoreductase (Decarboxylating) Ec:1.1.1.42, encoded by 552398.3.peg.417.

Genes: 552398.3.peg.2973, 552398.3.peg.692, 552398.3.peg.417, 552398.3.peg.55, 552398.3.peg.1089